Phosphatidylinositol phosphate metabolism in Homo sapiens
Subsystem of ecModel_batch (SysBioChalmers/EnzymeConstrained_humanModels), a genome-scale metabolic model of Homo sapiens. It holds 13 reactions and 9 genes.

- H2O [cytosol] + PI pool [cytosol] + 0.00029869 prot_O14939 [extracellular] → H+ [cytosol] + inositol [cytosol] + phosphatidate-LD-PI pool [cytosol]. Phospholipase D (No1), encoded by PLD2.
- H2O [endoplasmic reticulum] + PI pool [endoplasmic reticulum] + 0.00029869 prot_Q13393 [extracellular] → H+ [endoplasmic reticulum] + inositol [endoplasmic reticulum] + phosphatidate-LD-PI pool [endoplasmic reticulum]. Phospholipase D (No1), encoded by PLD1.
- H2O [mitochondria] + phosphatidylinositol-4,5-bisphosphate [mitochondria] + 5.0413e-07 prot_Q9NWU1 [extracellular] → Pi [mitochondria] + 1-phosphatidyl-1D-myo-inositol-5-phosphate [mitochondria]. Phosphatidylinositol-3,4-Bisphosphate 4-Phosphatase (No1), encoded by OXSM.
- ATP + 1-phosphatidyl-1D-myo-inositol-5-phosphate → pmet_RE2972M in the mitochondria. 1-Phosphatidylinositol 4-Kinase (arm), encoded by PI4KB or PI4KA.
- 0.00010028 prot_Q9UBF8 [extracellular] + pmet_RE2972M [mitochondria] → ADP [mitochondria] + H+ [mitochondria] + phosphatidylinositol-4,5-bisphosphate [mitochondria]. 1-Phosphatidylinositol 4-Kinase (No1), encoded by PI4KB.
- 0.00010028 prot_P42356 [extracellular] + pmet_RE2972M [mitochondria] → ADP [mitochondria] + H+ [mitochondria] + phosphatidylinositol-4,5-bisphosphate [mitochondria]. 1-Phosphatidylinositol 4-Kinase (No2), encoded by PI4KA.
- Pi [mitochondria] + 1-phosphatidyl-1D-myo-inositol-5-phosphate [mitochondria] + 5.0413e-07 prot_Q9NWU1 [extracellular] → H2O [mitochondria] + phosphatidylinositol-4,5-bisphosphate [mitochondria]. Phosphatidylinositol-3,4-Bisphosphate 4-Phosphatase (reversible) (No1), encoded by OXSM.
- ATP + phosphatidylinositol-3,5-bisphosphate → pmet_RE1957R in the endoplasmic reticulum. 1-Phosphatidylinositol-4-Phosphate 5-Kinase (arm), encoded by PIP4K2A or PIP4K2C or PIP4K2B.
- 0.026455 prot_P48426 [extracellular] + pmet_RE1957R [endoplasmic reticulum] → ADP [endoplasmic reticulum] + H+ [endoplasmic reticulum] + phosphatidylinositol-3,4,5-trisphosphate [endoplasmic reticulum]. 1-Phosphatidylinositol-4-Phosphate 5-Kinase (No1), encoded by PIP4K2A.
- H2O [endoplasmic reticulum] + phosphatidylinositol-3,4,5-trisphosphate [endoplasmic reticulum] + 0.0023148 prot_Q6XPS3 [extracellular] → phosphatidylinositol-3,5-bisphosphate [endoplasmic reticulum] + Pi [endoplasmic reticulum]. Phosphatidylinositol-3,4,5-Trisphosphate 3-Phosphatase (No1), encoded by TPTE2.
- phosphatidylinositol-3,5-bisphosphate [endoplasmic reticulum] + Pi [endoplasmic reticulum] + 0.0023148 prot_Q6XPS3 [extracellular] → H2O [endoplasmic reticulum] + phosphatidylinositol-3,4,5-trisphosphate [endoplasmic reticulum]. Phosphatidylinositol-3,4,5-Trisphosphate 3-Phosphatase (reversible) (No1), encoded by TPTE2.
- 0.026455 prot_Q8TBX8 [extracellular] + pmet_RE1957R [endoplasmic reticulum] → ADP [endoplasmic reticulum] + H+ [endoplasmic reticulum] + phosphatidylinositol-3,4,5-trisphosphate [endoplasmic reticulum]. 1-Phosphatidylinositol-4-Phosphate 5-Kinase (No2), encoded by PIP4K2C.
- 0.026455 prot_P78356 [extracellular] + pmet_RE1957R [endoplasmic reticulum] → ADP [endoplasmic reticulum] + H+ [endoplasmic reticulum] + phosphatidylinositol-3,4,5-trisphosphate [endoplasmic reticulum]. 1-Phosphatidylinositol-4-Phosphate 5-Kinase (No3), encoded by PIP4K2B.